Model Exported from COBRA Toolbox (emilpaulitz/PCM): THF biosynthesis
Organism: Arabidopsis thaliana
6 reactions and 7 genes.

reaction | equation | compartment | EC | gene rule | PMID
Tr_THF | 5,6,7,8-Tetrahydrofolate [cytosol] + THF biosynthesis ex-/import constraint [chloroplast] <=> 5,6,7,8-Tetrahydrofolate [chloroplast] | several | - | - | -
Folylpolyglutamate synthase, second glutamate | Adenosine 5-triphosphate + Glutamate + 2 H+, proton + 5,6,7,8-Tetrahydrofolate <=> Adenosine 5-diphosphate + Orthophosphate + THF-L-glutamate; Tetrahydropteroyldiglutamate; | chloroplast | 6.3.2.17 | - | -
Folylpolyglutamate synthase, third glutamate | Adenosine 5-triphosphate + Glutamate + THF-L-glutamate; Tetrahydropteroyldiglutamate; <=> Adenosine 5-diphosphate + Orthophosphate + Tetrahydropteroyltri-L-glutamate | chloroplast | 6.3.2.17 | - | -
chorismate:L-glutamine aminotransferase; 2.6.1.85 | Glutamine + H+, proton + Chorismate => Glutamate + 4-Amino-4-deoxychorismate | chloroplast | 2.6.1.85 | - | -
4-amino-4-deoxychorismate pyruvate-lyase; 4.1.3.38 | 4-Amino-4-deoxychorismate => Pyruvate + H+, proton + 4-Aminobenzoate; p-ABA | chloroplast | 4.1.3.38 | (AT1G24807 [At1g24807] and ASA2 [At2g29690] and AT3G55870 [At3g55870] and AT5G57890 [At5g57890]) or (lcl_JAAGAX010000008.1_prot_KAF2305695.1_2722 and ASA2 [At2g29690] and AT3G55870 [At3g55870] and AT5G57890 [At5g57890]) or (ASB1 [At1g25220] and ASA2 [At2g29690] and AT3G55870 [At3g55870] and AT5G57890 [At5g57890]) or (AT1G24807 [At1g24807] and ASA2 [At2g29690] and ASA1 [At5g05730] and AT5G57890 [At5g57890]) or (lcl_JAAGAX010000008.1_prot_KAF2305695.1_2722 and ASA2 [At2g29690] and ASA1 [At5g05730] and AT5G57890 [At5g57890]) or (ASB1 [At1g25220] and ASA2 [At2g29690] and ASA1 [At5g05730] and AT5G57890 [At5g57890]) | -
p-ABA transporter, precursor for THF production | 4-Aminobenzoate; p-ABA [chloroplast] => 4-Aminobenzoate; p-ABA [cytosol] + THF biosynthesis ex-/import constraint [chloroplast] | several | - | - | -

Genes: AT1G24807, ASA2, AT3G55870, AT5G57890, lcl_JAAGAX010000008.1_prot_KAF2305695.1_2722, ASB1, ASA1